Biosynthesis of secondary metabolites - Myotis daubentonii (Daubenton's bat) (part 3 of 3)
KEGG pathway mdt01110
Organism: Myotis daubentonii (Daubenton's bat) (Eukaryotes > Animals > Mammals > Chiroptera)
Genes are placed on KEGG's reference pathway by orthology. The organism may not use every step.

[Further reactions]
N6-(L-1,3-Dicarboxypropyl)-L-lysine <=> L-Lysine. N6-(L-1,3-Dicarboxypropyl)-L-lysine + NADP+ + H2O <=> L-Lysine + 2-Oxoglutarate + NADPH + H+ (R00716, EC 1.5.1.8). Catalysed by alpha-aminoadipic semialdehyde synthase: AASS.
L-2-Aminoadipate <=> L-2-Aminoadipate 6-semialdehyde. L-2-Aminoadipate 6-semialdehyde + NAD+ + H2O <=> L-2-Aminoadipate + NADH + H+ (R03102, EC 1.2.1.31). Catalysed by aldehyde dehydrogenase family 7 member A1: ALDH7A1.
L-2-Aminoadipate <=> L-2-Aminoadipate 6-semialdehyde. L-2-Aminoadipate 6-semialdehyde + NADP+ + H2O <=> L-2-Aminoadipate + NADPH + H+ (R03103, EC 1.2.1.31). Catalysed by aldehyde dehydrogenase family 7 member A1: ALDH7A1.
Cephalosporin C <=> (7R)-7-(5-Carboxy-5-oxopentanoyl)aminocephalosporinate. Cephalosporin C + H2O + Oxygen <=> (7R)-7-(5-Carboxy-5-oxopentanoyl)aminocephalosporinate + Ammonia + Hydrogen peroxide (R07400, EC 1.4.3.3). Catalysed by D-amino-acid oxidase: DAO (132221709).
L-Arginine <=> Urea + L-Ornithine. L-Arginine + H2O <=> L-Ornithine + Urea (R00551, EC 3.5.3.1). Catalysed by arginase: ARG2 (132232902), ARG1 (132236886).
L-Arginine <=> L-Citrulline. 2 L-Arginine + 4 Oxygen + 3 NADPH + 3 H+ <=> 2 Nitric oxide + 2 L-Citrulline + 3 NADP+ + 4 H2O (R00557, EC 1.14.13.39). Catalysed by nitric-oxide synthase, brain: NOS1 (132222309); nitric-oxide synthase, inducible: NOS2 (132218331); nitric-oxide synthase, endothelial: NOS3 (132242619).
L-Arginine <=> Agmatine. L-Arginine <=> Agmatine + CO2 (R00566, EC 4.1.1.19). Catalysed by arginine decarboxylase: AZIN2 (132231350).
Propanoyl-CoA <=> (S)-Methylmalonyl-CoA. ATP + Propanoyl-CoA + HCO3- <=> ADP + Orthophosphate + (S)-Methylmalonyl-CoA (R01859, EC 6.4.1.3). Catalysed by propionyl-CoA carboxylase alpha subunit: PCCA (132228514); propionyl-CoA carboxylase beta subunit: PCCB (132215533).
Isocitrate <=> 2-Oxoglutarate. Isocitrate + NAD+ <=> 2-Oxoglutarate + CO2 + NADH + H+ (R00709, EC 1.1.1.41). Catalysed by isocitrate dehydrogenase (NAD+): IDH3A (132222916), IDH3G (132224916), 132235547, IDH3B (132239432).
Isocitrate <=> Oxalosuccinate. Isocitrate + NADP+ <=> Oxalosuccinate + NADPH + H+ (R01899, EC 1.1.1.42). Catalysed by isocitrate dehydrogenase: IDH2 (132222825), IDH1 (132238176).
Oxalosuccinate <=> 2-Oxoglutarate. Oxalosuccinate <=> 2-Oxoglutarate + CO2 (R00268, EC 1.1.1.42). Catalysed by isocitrate dehydrogenase: IDH2, IDH1.
(S)-Malate <=> Fumarate. (S)-Malate <=> Fumarate + H2O (R01082, EC 4.2.1.2). Catalysed by fumarate hydratase, class II: FH (132222575).
D-Glucose 1-phosphate <=> alpha-D-Glucose 6-phosphate (R00959, EC 5.4.2.2). Catalysed by phosphoglucomutase: PGM1 (132230986); phosphoglucomutase / phosphopentomutase: PGM2 (132220411).
alpha-D-Glucose 6-phosphate <=> beta-D-Glucose 6-phosphate (R02739, EC 5.3.1.9). Catalysed by glucose-6-phosphate isomerase: GPI (132217043).
beta-D-Glucose 6-phosphate <=> D-Glucono-1,5-lactone 6-phosphate. beta-D-Glucose 6-phosphate + NADP+ <=> D-Glucono-1,5-lactone 6-phosphate + NADPH + H+ (R02736, EC 1.1.1.363, 1.1.1.49). Catalysed by glucose-6-phosphate 1-dehydrogenase: G6PD (132224108), 132238605; hexose-6-phosphate dehydrogenase: H6PD (132231717).
D-Glucono-1,5-lactone 6-phosphate <=> 6-Phospho-D-gluconate. D-Glucono-1,5-lactone 6-phosphate + H2O <=> 6-Phospho-D-gluconate (R02035, EC 3.1.1.31). Catalysed by 6-phosphogluconolactonase: PGLS (132234833); hexose-6-phosphate dehydrogenase: H6PD.
6-Phospho-D-gluconate <=> D-Ribulose 5-phosphate. 6-Phospho-D-gluconate + NADP+ <=> D-Ribulose 5-phosphate + CO2 + NADPH + H+ (R01528, EC 1.1.1.44). Catalysed by 6-phosphogluconate dehydrogenase: PGD (132231707).
6-Phospho-D-gluconate <=> D-Ribulose 5-phosphate. 6-Phospho-D-gluconate + NAD+ <=> D-Ribulose 5-phosphate + CO2 + NADH + H+ (R10221, EC 1.1.1.343). Catalysed by 6-phosphogluconate dehydrogenase: PGD.
beta-D-Glucose 6-phosphate <=> D-Glucono-1,5-lactone 6-phosphate. beta-D-Glucose 6-phosphate + NAD+ <=> D-Glucono-1,5-lactone 6-phosphate + NADH + H+ (R10907, EC 1.1.1.363). Catalysed by glucose-6-phosphate 1-dehydrogenase: G6PD, 132238605.
alpha-D-Glucose 6-phosphate <=> beta-D-Fructose 6-phosphate (R02740, EC 5.3.1.9). Catalysed by glucose-6-phosphate isomerase: GPI.
alpha-D-Glucose 6-phosphate <=> D-Fructose 6-phosphate (R13199, EC 5.3.1.9). Catalysed by glucose-6-phosphate isomerase: GPI.
D-Glucose 1-phosphate <=> D-Glucose 6-phosphate (R08639, EC 5.4.2.2). Catalysed by phosphoglucomutase: PGM1.
D-Glucose 6-phosphate <=> D-Glucose. ATP + D-Glucose <=> ADP + D-Glucose 6-phosphate (R00299, EC 2.7.1.1, 2.7.1.2). Catalysed by hexokinase: HK2 (132213166), HK1 (132214882), HKDC1 (132214883), HK3 (132235583); glucokinase: GCK (132211242).
D-Glucono-1,5-lactone <=> D-Gluconic acid. D-Glucono-1,5-lactone + H2O <=> D-Gluconic acid (R01519, EC 3.1.1.17). Catalysed by gluconolactonase: RGN (132223852).
D-Gluconic acid <=> 6-Phospho-D-gluconate. ATP + D-Gluconic acid <=> ADP + 6-Phospho-D-gluconate (R01737, EC 2.7.1.12). Catalysed by gluconokinase: IDNK (132212027).
D-Glucose 6-phosphate <=> D-Glucose. D-Glucose 6-phosphate + H2O <=> D-Glucose + Orthophosphate (R00303, EC 3.1.3.9). Catalysed by glucose-6-phosphatase: G6PC1 (132218687), G6PC3 (132218719), G6PC2 (132238566).
D-Glucose 6-phosphate <=> D-Fructose 6-phosphate (R00771, EC 5.3.1.9). Catalysed by glucose-6-phosphate isomerase: GPI.
D-Glucose 6-phosphate <=> 1D-myo-Inositol 3-phosphate (R07324, EC 5.5.1.4). Catalysed by myo-inositol-1-phosphate synthase: ISYNA1 (132234793).
1D-myo-Inositol 3-phosphate <=> myo-Inositol. 1D-myo-Inositol 3-phosphate + H2O <=> myo-Inositol + Orthophosphate (R01187, EC 3.1.3.25). Catalysed by myo-inositol-1(or 4)-monophosphatase: IMPA1 (132219891), IMPA2 (132239797).
Starch <=> D-Glucose 1-phosphate. Starch + Orthophosphate <=> Amylose + D-Glucose 1-phosphate (R02111, EC 2.4.1.1). Catalysed by glycogen phosphorylase: PYGL (132234795), PYGB (132239283), PYGM (132241460); glycogen debranching enzyme: AGL (132220915).
Starch <=> Maltose + Dextrin. Starch <=> Dextrin + Maltose (R02112, EC 3.2.1.1). Catalysed by alpha-amylase: 132220537.
Maltodextrin <=> Maltose. Maltodextrin + H2O <=> Maltose (R11262, EC 3.2.1.1). Catalysed by alpha-amylase: 132220537.
alpha,alpha-Trehalose <=> D-Glucose. alpha,alpha-Trehalose + H2O <=> 2 D-Glucose (R00010, EC 3.2.1.28). Catalysed by alpha,alpha-trehalase: TREH (132240491).
Succinate <=> Succinyl-CoA. GTP + Succinate + CoA <=> GDP + Orthophosphate + Succinyl-CoA (R00432, EC 6.2.1.4). Catalysed by succinyl-CoA synthetase alpha subunit: SUCLG1 (132213147); succinyl-CoA synthetase beta subunit: SUCLG2 (132215216), SUCLA2 (132228304).
Succinate <=> Succinyl-CoA. ITP + Succinate + CoA <=> IDP + Orthophosphate + Succinyl-CoA (R00727, EC 6.2.1.4). Catalysed by succinyl-CoA synthetase alpha subunit: SUCLG1; succinyl-CoA synthetase beta subunit: SUCLG2, SUCLA2.
Succinate <=> Fumarate. Quinone + Succinate <=> Hydroquinone + Fumarate (R02164, EC 1.3.5.1). Catalysed by succinate dehydrogenase (ubiquinone) flavoprotein subunit: SDHA (132233619); succinate dehydrogenase (ubiquinone) iron-sulfur subunit: 132217291, SDHB (132231623); succinate dehydrogenase (ubiquinone) cytochrome b560 subunit: SDHC (132220732), 132225090; succinate dehydrogenase (ubiquinone) membrane anchor subunit: 132235245, SDHD (132240549).
L-Threonine <=> 2-Oxobutanoate. L-Threonine <=> 2-Oxobutanoate + Ammonia (R00996, EC 4.3.1.19). Catalysed by L-serine/L-threonine ammonia-lyase: SDSL, SDS.
Fe-coproporphyrin III <=> Coproporphyrin III. Fe-coproporphyrin III + 2 H+ <=> Coproporphyrin III + Fe2+ (R11329, EC 4.99.1.9). Catalysed by protoporphyrin/coproporphyrin ferrochelatase: FECH.
Aminofructose 6-phosphate <=> Iminoerythrose 4-phosphate. Aminofructose 6-phosphate + D-Ribose 5-phosphate <=> Iminoerythrose 4-phosphate + Sedoheptulose 7-phosphate (R06590, EC 2.2.1.1). Catalysed by transketolase: TKT, TKTL1, TKTL2.
Cadaverine <=> 5-Aminopentanal. Cadaverine + H2O + Oxygen <=> 5-Aminopentanal + Ammonia + Hydrogen peroxide (R06740, EC 1.4.3.21). Catalysed by primary-amine oxidase: AOC3, AOC2, 132218683.
AMP <=> ADP. ADP + H2O <=> AMP + Orthophosphate (R00122, EC 3.6.1.5). Catalysed by apyrase: ENTPD8, ENTPD1, ENTPD3.
AMP <=> ADP. ATP + AMP <=> 2 ADP (R00127, EC 2.7.4.3). Catalysed by adenylate kinase: AK1 (132212418), AK8 (132212833), AK7 (132229415), AK5 (132230920), AK4 (132230979), AK2 (132231351); adenylate kinase: AK6 (132233568), 132234902; adenylate/nucleoside-diphosphate kinase: AK9.
AMP <=> IMP. AMP + H2O <=> IMP + Ammonia (R00181, EC 3.5.4.6). Catalysed by AMP deaminase: AMPD1 (132220282), AMPD2 (132220482), AMPD3 (132240962).
IMP <=> 1-(5'-Phosphoribosyl)-5-formamido-4-imidazolecarboxamide. IMP + H2O <=> 1-(5'-Phosphoribosyl)-5-formamido-4-imidazolecarboxamide (R01127, EC 3.5.4.10). Catalysed by phosphoribosylaminoimidazolecarboxamide formyltransferase / IMP cyclohydrolase: ATIC (132238199).
IMP <=> Xanthosine 5'-phosphate. IMP + NAD+ + H2O <=> Xanthosine 5'-phosphate + NADH + H+ (R01130, EC 1.1.1.205). Catalysed by IMP dehydrogenase: IMPDH2 (132215877), IMPDH1 (132242729).
Xanthosine 5'-phosphate <=> Xanthine. Xanthosine 5'-phosphate + Diphosphate <=> Xanthine + 5-Phospho-alpha-D-ribose 1-diphosphate (R02142, EC 2.4.2.8). Catalysed by hypoxanthine phosphoribosyltransferase: HPRT1 (132225133).
Xanthosine 5'-phosphate <=> Xanthosine. Xanthosine 5'-phosphate + H2O <=> Xanthosine + Orthophosphate (R02719, EC 3.1.3.5). Catalysed by 5'-nucleotidase: NT5C1B (132213617), NT5C2 (132214299), NT5C (132219083), NT5C1A (132231260); 5'-nucleotidase: NT5E (132237107).
Xanthosine <=> Xanthine. Xanthosine + Orthophosphate <=> Xanthine + alpha-D-Ribose 1-phosphate (R02297, EC 2.4.2.1). Catalysed by purine-nucleoside phosphorylase: PNP (132239564).
AMP <=> ADP. Nucleoside triphosphate + AMP <=> NDP + ADP (R00333, EC 2.7.4.10). Catalysed by nucleoside-triphosphate--adenylate kinase: AK3 (132211942), 132232397.
L-Asparagine <=> L-Aspartate. L-Asparagine + H2O <=> L-Aspartate + Ammonia (R00485, EC 3.5.1.1). Catalysed by L-asparaginase / beta-aspartyl-peptidase: 132212586, ASRGL1 (132241548).
Sulfate <=> Adenylyl sulfate. ATP + Sulfate <=> Diphosphate + Adenylyl sulfate (R00529, EC 2.7.7.4). Catalysed by 3'-phosphoadenosine 5'-phosphosulfate synthase: 132225043.
L-Asparagine <=> L-Aspartate. ATP + L-Aspartate + L-Glutamine + H2O <=> AMP + Diphosphate + L-Asparagine + L-Glutamate (R00578, EC 6.3.5.4). Catalysed by asparagine synthase (glutamine-hydrolysing): ASNS (132242973).
N-Acetylornithine <=> L-Ornithine. N-Acetylornithine + H2O <=> Acetate + L-Ornithine (R00669, EC 3.5.1.14). Catalysed by aminoacylase: ACY1 (132215797).
(S)-Lactate <=> Pyruvate. (S)-Lactate + NAD+ <=> Pyruvate + NADH + H+ (R00703, EC 1.1.1.27). Catalysed by L-lactate dehydrogenase: LDHB (132227366), LDHA (132241040).
Ethanol <=> Acetaldehyde. Ethanol + NADP+ <=> Acetaldehyde + NADPH + H+ (R00746, EC 1.1.1.2). Catalysed by alcohol dehydrogenase (NADP+): AKR1A1 (132231226).
Ethanol <=> Acetaldehyde. Ethanol + NAD+ <=> Acetaldehyde + NADH + H+ (R00754, EC 1.1.1.1). Catalysed by S-(hydroxymethyl)glutathione dehydrogenase / alcohol dehydrogenase: 132215913; alcohol dehydrogenase 1/7: 132215907; alcohol dehydrogenase 6: ADH6 (132216001).
5-Phosphoribosylamine <=> 5-Phospho-alpha-D-ribose 1-diphosphate. 5-Phosphoribosylamine + Diphosphate + L-Glutamate <=> L-Glutamine + 5-Phospho-alpha-D-ribose 1-diphosphate + H2O (R01072, EC 2.4.2.14). Catalysed by amidophosphoribosyltransferase: PPAT (132218764).
L-Leucine <=> 4-Methyl-2-oxopentanoate. L-Leucine + 2-Oxoglutarate <=> 4-Methyl-2-oxopentanoate + L-Glutamate (R01090, EC 2.6.1.42). Catalysed by branched-chain amino acid aminotransferase: BCAT2, BCAT1.
Butanoyl-CoA <=> Crotonoyl-CoA. Butanoyl-CoA + FAD <=> FADH2 + Crotonoyl-CoA (R01175, EC 1.3.3.6, 1.3.8.1, 1.3.8.7). Catalysed by acyl-CoA oxidase: ACOX1, ACOX3; butyryl-CoA dehydrogenase: ACADS (132222197); acyl-CoA dehydrogenase: ACADM (132230927); short-chain 2-methylacyl-CoA dehydrogenase: ACADSB (132214475).
alpha-D-Glucose <=> beta-D-Glucose (R01602, EC 5.1.3.3). Catalysed by aldose 1-epimerase: GALM (132213458).
beta-D-Glucose <=> beta-D-Glucose 6-phosphate. ATP + beta-D-Glucose <=> ADP + beta-D-Glucose 6-phosphate (R01600, EC 2.7.1.1, 2.7.1.2). Catalysed by hexokinase: HK2, HK1, HKDC1, HK3; glucokinase: GCK.
beta-D-Glucose <=> beta-D-Glucose 6-phosphate. beta-D-Glucose + ADP <=> beta-D-Glucose 6-phosphate + AMP (R09086, EC 2.7.1.147). Catalysed by ADP-dependent glucokinase: ADPGK (132212354).
alpha-D-Glucose <=> alpha-D-Glucose 6-phosphate. ATP + alpha-D-Glucose <=> ADP + alpha-D-Glucose 6-phosphate (R01786, EC 2.7.1.1, 2.7.1.2). Catalysed by hexokinase: HK2, HK1, HKDC1, HK3; glucokinase: GCK.
(S)-3-Hydroxybutanoyl-CoA <=> Acetoacetyl-CoA. (S)-3-Hydroxybutanoyl-CoA + NAD+ <=> Acetoacetyl-CoA + NADH + H+ (R01975, EC 1.1.1.35). Catalysed by 3-hydroxyacyl-CoA dehydrogenase: HADH (132214631); enoyl-CoA hydratase / 3-hydroxyacyl-CoA dehydrogenase / 3,2-trans-enoyl-CoA isomerase: EHHADH (132230187).
2-Hexaprenyl-3-methyl-5-hydroxy-6-methoxy-1,4-benzoquinone <=> Ubiquinone-6. 2-Hexaprenyl-3-methyl-5-hydroxy-6-methoxy-1,4-benzoquinone + S-Adenosyl-L-methionine <=> Ubiquinone-6 + S-Adenosyl-L-homocysteine (R02175, EC 2.1.1.64). Catalysed by polyprenyldihydroxybenzoate methyltransferase / 3-demethylubiquinol 3-O-methyltransferase: COQ3.
Bilirubin <=> Bilirubin beta-diglucuronide. 2 UDP-glucuronate + Bilirubin <=> 2 UDP + Bilirubin beta-diglucuronide (R02389, EC 2.4.1.17). Catalysed by glucuronosyltransferase: 132218348, 132218369, 132218379, 132218386, 132218402, 132218448, 132218478, 132218507, 132218514, 132238369, 132238370, UGT1A1 (132238374).
Bilirubin beta-diglucuronide <=> D-Urobilinogen. Bilirubin beta-diglucuronide + 2 H2O + 3 Reduced acceptor <=> D-Urobilinogen + 2 D-Glucuronate + 3 Acceptor (R04979, EC 3.2.1.31). Catalysed by beta-glucuronidase: GUSB (132233144).
Bilirubin <=> Biliverdin. Bilirubin + NAD+ <=> Biliverdin + NADH + H+ (R02391, EC 1.3.1.24). Catalysed by biliverdin reductase: BLVRA (132242648); biliverdin reductase / flavin reductase: BLVRB (132216881).
Bilirubin <=> Biliverdin. Bilirubin + NADP+ <=> Biliverdin + NADPH + H+ (R02393, EC 1.3.1.24). Catalysed by biliverdin reductase: BLVRA; biliverdin reductase / flavin reductase: BLVRB.
Prunasin <=> Mandelonitrile. Prunasin + H2O <=> Mandelonitrile + D-Glucose (R02558, EC 3.2.1.21). Catalysed by beta-glucosidase: 132220790.
Long-chain acyl-CoA <=> Long-chain fatty acid. Long-chain acyl-CoA + H2O <=> Long-chain fatty acid + CoA (R09450, EC 3.1.2.2). Catalysed by acyl-coenzyme A thioesterase 1/2/4: 132231646, ACOT4 (132231656); acyl-coenzyme A thioesterase THEM4: THEM4 (132221265); acyl-coenzyme A thioesterase 7: ACOT7 (132231744); acyl-coenzyme A thioesterase THEM5: THEM5 (132220595).
Long-chain acyl-CoA <=> Long-chain alcohol. Long-chain acyl-CoA + 2 NADPH + 2 H+ <=> Long-chain alcohol + 2 NADP+ + CoA (R10104, EC 1.2.1.84). Catalysed by alcohol-forming fatty acyl-CoA reductase: FAR2 (132227415), FAR1 (132240987).
Prunasin <=> Amygdalin. Prunasin + D-Glucose <=> Amygdalin + H2O (R02985, EC 3.2.1.21). Catalysed by beta-glucosidase: 132220790.
(S)-3-Hydroxybutanoyl-CoA <=> Crotonoyl-CoA. (S)-3-Hydroxybutanoyl-CoA <=> Crotonoyl-CoA + H2O (R03026, EC 4.2.1.17). Catalysed by enoyl-CoA hydratase: ECHS1 (132214415); enoyl-CoA hydratase / 3-hydroxyacyl-CoA dehydrogenase / 3,2-trans-enoyl-CoA isomerase: EHHADH; enoyl-CoA hydratase / long-chain 3-hydroxyacyl-CoA dehydrogenase: HADHA (132213575).
(S)-2-Methylbutanoyl-CoA <=> 2-Methylbut-2-enoyl-CoA. (S)-2-Methylbutanoyl-CoA + Acceptor <=> 2-Methylbut-2-enoyl-CoA + Reduced acceptor (R03172, EC 1.3.8.1, 1.3.8.5, 1.3.8.7). Catalysed by butyryl-CoA dehydrogenase: ACADS; acyl-CoA dehydrogenase: ACADM; short-chain 2-methylacyl-CoA dehydrogenase: ACADSB.
Links (S)-2-Methylbutanoyl-CoA and CoA. (S)-2-Methylbutanoyl-CoA + Enzyme N6-(dihydrolipoyl)lysine <=> CoA + [Dihydrolipoyllysine-residue (2-methylpropanoyl)transferase] S-(2-methylbutanoyl)dihydrolipoyllysine (R03174, EC 2.3.1.168). Catalysed by 2-oxoisovalerate dehydrogenase E2 component (dihydrolipoyl transacylase): DBT (132220753).
Lathosterol <=> 5alpha-Cholest-8-en-3beta-ol (R03353, EC 5.3.3.5). Catalysed by cholestenol Delta-isomerase: EBP.
Calcidiol <=> Vitamin D3. Calcidiol + [Oxidized NADPH---hemoprotein reductase] + H2O <=> Vitamin D3 + [Reduced NADPH---hemoprotein reductase] + Oxygen (R03611, EC 1.14.14.24). Catalysed by vitamin D 25-hydroxylase: CYP2R1 (132240999).
5-Phosphoribosylamine <=> 5'-Phosphoribosylglycinamide. ATP + 5-Phosphoribosylamine + Glycine <=> ADP + Orthophosphate + 5'-Phosphoribosylglycinamide (R04144, EC 6.3.4.13). Catalysed by phosphoribosylamine--glycine ligase / phosphoribosylglycinamide formyltransferase / phosphoribosylformylglycinamidine cyclo-ligase: GART (132229843).
5'-Phosphoribosylglycinamide <=> 5'-Phosphoribosyl-N-formylglycinamide. 10-Formyltetrahydrofolate + 5'-Phosphoribosylglycinamide <=> Tetrahydrofolate + 5'-Phosphoribosyl-N-formylglycinamide (R04325, EC 2.1.2.2). Catalysed by phosphoribosylamine--glycine ligase / phosphoribosylglycinamide formyltransferase / phosphoribosylformylglycinamidine cyclo-ligase: GART.
5'-Phosphoribosyl-N-formylglycinamide <=> 2-(Formamido)-N1-(5'-phosphoribosyl)acetamidine. ATP + 5'-Phosphoribosyl-N-formylglycinamide + L-Glutamine + H2O <=> ADP + Orthophosphate + 2-(Formamido)-N1-(5'-phosphoribosyl)acetamidine + L-Glutamate (R04463, EC 6.3.5.3). Catalysed by phosphoribosylformylglycinamidine synthase: PFAS (132218033).
2-(Formamido)-N1-(5'-phosphoribosyl)acetamidine <=> Aminoimidazole ribotide. ATP + 2-(Formamido)-N1-(5'-phosphoribosyl)acetamidine <=> ADP + Orthophosphate + Aminoimidazole ribotide (R04208, EC 6.3.3.1). Catalysed by phosphoribosylamine--glycine ligase / phosphoribosylglycinamide formyltransferase / phosphoribosylformylglycinamidine cyclo-ligase: GART.
1-(5-Phospho-D-ribosyl)-5-amino-4-imidazolecarboxylate <=> Aminoimidazole ribotide. 1-(5-Phospho-D-ribosyl)-5-amino-4-imidazolecarboxylate <=> Aminoimidazole ribotide + CO2 (R04209, EC 4.1.1.21). Catalysed by phosphoribosylaminoimidazole carboxylase / phosphoribosylaminoimidazole-succinocarboxamide synthase: PAICS (132218788).
1-(5-Phospho-D-ribosyl)-5-amino-4-imidazolecarboxylate <=> 1-(5'-Phosphoribosyl)-5-amino-4-(N-succinocarboxamide)-imidazole. ATP + 1-(5-Phospho-D-ribosyl)-5-amino-4-imidazolecarboxylate + L-Aspartate <=> ADP + Orthophosphate + 1-(5'-Phosphoribosyl)-5-amino-4-(N-succinocarboxamide)-imidazole (R04591, EC 6.3.2.6). Catalysed by phosphoribosylaminoimidazole carboxylase / phosphoribosylaminoimidazole-succinocarboxamide synthase: PAICS.
1-(5'-Phosphoribosyl)-5-amino-4-(N-succinocarboxamide)-imidazole <=> 1-(5'-Phosphoribosyl)-5-amino-4-imidazolecarboxamide. 1-(5'-Phosphoribosyl)-5-amino-4-(N-succinocarboxamide)-imidazole <=> Fumarate + 1-(5'-Phosphoribosyl)-5-amino-4-imidazolecarboxamide (R04559, EC 4.3.2.2). Catalysed by adenylosuccinate lyase: ADSL (132226919).
1-(5'-Phosphoribosyl)-5-amino-4-imidazolecarboxamide <=> 1-(5'-Phosphoribosyl)-5-formamido-4-imidazolecarboxamide. 10-Formyltetrahydrofolate + 1-(5'-Phosphoribosyl)-5-amino-4-imidazolecarboxamide <=> Tetrahydrofolate + 1-(5'-Phosphoribosyl)-5-formamido-4-imidazolecarboxamide (R04560, EC 2.1.2.3). Catalysed by phosphoribosylaminoimidazolecarboxamide formyltransferase / IMP cyclohydrolase: ATIC.
(2S,3S)-3-Hydroxy-2-methylbutanoyl-CoA <=> 2-Methylacetoacetyl-CoA. (2S,3S)-3-Hydroxy-2-methylbutanoyl-CoA + NAD+ <=> 2-Methylacetoacetyl-CoA + NADH + H+ (R04203, EC 1.1.1.178, 1.1.1.35). Catalysed by 3-hydroxyacyl-CoA dehydrogenase: HADH; enoyl-CoA hydratase / 3-hydroxyacyl-CoA dehydrogenase / 3,2-trans-enoyl-CoA isomerase: EHHADH; 3-hydroxyacyl-CoA dehydrogenase / 3-hydroxy-2-methylbutyryl-CoA dehydrogenase: HSD17B10 (132224076), 132226464.
(2S,3S)-3-Hydroxy-2-methylbutanoyl-CoA <=> 2-Methylbut-2-enoyl-CoA. (2S,3S)-3-Hydroxy-2-methylbutanoyl-CoA <=> 2-Methylbut-2-enoyl-CoA + H2O (R04204, EC 4.2.1.17). Catalysed by enoyl-CoA hydratase: ECHS1; enoyl-CoA hydratase / 3-hydroxyacyl-CoA dehydrogenase / 3,2-trans-enoyl-CoA isomerase: EHHADH; enoyl-CoA hydratase / long-chain 3-hydroxyacyl-CoA dehydrogenase: HADHA.
Lathosterol <=> 7-Dehydrocholesterol. Lathosterol + 2 Ferrocytochrome b5 + Oxygen + 2 H+ <=> 7-Dehydrocholesterol + 2 Ferricytochrome b5 + 2 H2O (R07215, EC 1.14.19.20). Catalysed by Delta7-sterol 5-desaturase: SC5D.
1,7-Dimethylxanthine <=> Caffeine. Caffeine + NADPH + Oxygen + H+ <=> 1,7-Dimethylxanthine + NADP+ + Formaldehyde + H2O (R07939, EC 1.14.14.1). Catalysed by cytochrome P450 family 1 subfamily A2: CYP1A2 (132226266).
1,7-Dimethylxanthine <=> 1,7-Dimethyluric acid. 1,7-Dimethylxanthine + Oxygen + H2O <=> 1,7-Dimethyluric acid + Hydrogen peroxide (R07977, EC 1.17.3.2). Catalysed by xanthine dehydrogenase/oxidase: XDH (132213499).
alpha-D-Glucose <=> alpha-D-Glucose 6-phosphate. alpha-D-Glucose + ADP <=> alpha-D-Glucose 6-phosphate + AMP (R09085, EC 2.7.1.147). Catalysed by ADP-dependent glucokinase: ADPGK.
Very-long-chain (3R)-3-hydroxyacyl-CoA <=> Very-long-chain 3-oxoacyl-CoA. Very-long-chain (3R)-3-hydroxyacyl-CoA + NADP+ <=> Very-long-chain 3-oxoacyl-CoA + NADPH + H+ (R10826, EC 1.1.1.330). Catalysed by 17beta-estradiol 17-dehydrogenase / very-long-chain 3-oxoacyl-CoA reductase: 132216739, HSD17B12 (132241241).
Very-long-chain (3R)-3-hydroxyacyl-CoA <=> Very-long-chain trans-2,3-dehydroacyl-CoA. Very-long-chain (3R)-3-hydroxyacyl-CoA <=> Very-long-chain trans-2,3-dehydroacyl-CoA + H2O (R10827, EC 4.2.1.134). Catalysed by very-long-chain (3R)-3-hydroxyacyl-CoA dehydratase: HACD4 (132211874), HACD1 (132213558), HACD2 (132230327), HACD3 (132235606).
Very-long-chain trans-2,3-dehydroacyl-CoA <=> Very-long-chain acyl-CoA. Very-long-chain acyl-CoA + NADP+ <=> Very-long-chain trans-2,3-dehydroacyl-CoA + NADPH + H+ (R10828, EC 1.3.1.93). Catalysed by very-long-chain enoyl-CoA reductase: TECR (132234974).
UDP-glucose <=> D-Glucose 1-phosphate. UDP-glucose + H2O <=> UMP + D-Glucose 1-phosphate (R00287, EC 3.6.1.9). Catalysed by ectonucleotide pyrophosphatase/phosphodiesterase family member 1/3: ENPP3 (132236889), ENPP1 (132236891).
UDP-glucose <=> D-Glucose 1-phosphate. UTP + D-Glucose 1-phosphate <=> Diphosphate + UDP-glucose (R00289, EC 2.7.7.9). Catalysed by UTP--glucose-1-phosphate uridylyltransferase: UGP2 (132213306).
UDP-glucose <=> Amylose. UDP-glucose + Amylose <=> UDP + Amylose (R00292, EC 2.4.1.11). Catalysed by glycogen synthase: GYS1 (132216621), GYS2 (132227365); glycogenin: GYG2 (132224876), GYG1 (132230560).
D-Fructose <=> D-Fructose 6-phosphate. ATP + D-Fructose <=> ADP + D-Fructose 6-phosphate (R00760, EC 2.7.1.1). Catalysed by hexokinase: HK2, HK1, HKDC1, HK3.
Sucrose <=> D-Fructose. Sucrose + H2O <=> D-Fructose + D-Glucose (R00801, EC 3.2.1.10, 3.2.1.20, 3.2.1.48). Catalysed by alpha-glucosidase: 132227447; sucrase-isomaltase: SI (132229150); maltase-glucoamylase: 132211347, MGAM (132242847); lysosomal alpha-glucosidase: GAA (132219178); neutral alpha-glucosidase C: GANC (132238591).
(S)-3-Methyl-2-oxopentanoic acid + Enzyme N6-(lipoyl)lysine <=> [Dihydrolipoyllysine-residue (2-methylpropanoyl)transferase] S-(2-methylbutanoyl)dihydrolipoyllysine + CO2 (R04225, EC 1.2.4.4). Catalysed by 2-oxoisovalerate dehydrogenase E1 component subunit alpha: BCKDHA (132216832); 2-oxoisovalerate dehydrogenase E1 component subunit beta: BCKDHB (132237129).
Episterol + 2 Ferrocytochrome b5 + Oxygen + 2 H+ <=> 5,7,24(28)-Ergostatrienol + 2 Ferricytochrome b5 + 2 H2O (R07505). Catalysed by Delta7-sterol 5-desaturase: SC5D.
Enzyme N6-(dihydrolipoyl)lysine + NAD+ <=> Enzyme N6-(lipoyl)lysine + NADH + H+ (R07618, EC 1.8.1.4). Catalysed by dihydrolipoyl dehydrogenase: DLD.

[Other genes on the map]
PDHX (132241266): dihydrolipoamide dehydrogenase-binding protein of pyruvate dehydrogenase complex [K13997]
BPNT2 (132220174): Golgi-resident adenosine 3',5'-bisphosphate 3'-phosphatase [K15759; EC 3.1.3.7]

[Modules complete in this genome]
C10-C20 isoprenoid biosynthesis, non-plant eukaryotes (M00367)
C5 isoprenoid biosynthesis, mevalonate pathway (M00095)
Heme biosynthesis, animals and fungi, glycine => heme (M00868)
